Selenocompound metabolism in Corynebacterium diphtheriae (strain HC03)
Subsystem of Path2Models BMID000000141358, a genome-scale metabolic model of Corynebacterium diphtheriae (strain HC03). It holds 7 reactions and 5 genes.
The model assigns no subsystems; reactions are grouped by the KEGG pathway of their KEGG reaction, so a group may be only a fragment of its pathway. Arrows are two-way because the pipeline did not curate directions.

1. Hydrogen selenide:NADP+ oxidoreductase (MNXR15372_i), EC 1.8.1.2, 1.8.1.9
   2 H(+) + 3 H2O + 3 NADP(+) + hydrogen selenide ⇌ 5 H(+) + selenous acid + 3 NADPH  (intracellular)
   Genes: CDHC03_2260
   KEGG R03596

2. Selenomethionine:tRNAMet ligase (AMP-forming) (MNXR59708_i), EC 6.1.1.10
   diphosphate(3-) + AMP + Sem-tRNA(Met) ⇌ L-selenomethionine + ATP + tRNA(Met)  (intracellular)
   Genes: CDHC03_0783
   KEGG R04773

3. 5-methyltetrahydropteroyltri-L-glutamate:L-selenohomocysteine Se-methyltransferase (MNXR61122_i), EC 2.1.1.13, 2.1.1.14
   5 H(+) + L-selenomethionine + tetrahydropteroyltri-L-glutamate(4-) ⇌ 5 H(+) + selenohomocysteine + 5-methyltetrahydropteroyltri-L-glutamate(4-)  (intracellular)
   Genes: CDHC03_1162
   KEGG R09365

4. Selenocystathionine L-homocysteine-lyase (deaminating) (MNXR15847_i), EC 4.4.1.8
   2 H(+) + NH4(+) + pyruvate + selenohomocysteine ⇌ 2 H(+) + L-selenocystathionine + H2O  (intracellular)
   Genes: CDHC03_1635
   KEGG R04941

5. L-selenocysteine selenide-lyase (L-alanine-forming) (MNXR57189_i), EC 4.4.1.16
   H(+) + L-alanine zwitterion + an oxidized electron acceptor + hydrogen selenide ⇌ AH2 + L-selenocysteine zwitterion  (intracellular)
   Genes: CDHC03_1195
   KEGG R03599

6. Se-methyl-L-selenocysteine methaneselenol-lyase (deaminating; pyruvate-forming) (MNXR61123_i), EC 4.4.1.16
   H2O + Se-methyl-L-selenocysteine zwitterion ⇌ NH4(+) + pyruvate + methylselenol  (intracellular)
   Genes: CDHC03_1195
   KEGG R09366

7. methaneselenol:NADP+ oxidoreductase (MNXR61128_i), EC 1.8.1.9
   2 H2O + 2 NADP(+) + methylselenol ⇌ 2 H(+) + Methylselenic acid + 2 NADPH  (intracellular)
   Genes: CDHC03_2260
   KEGG R09372

Genes: CDHC03_2260, CDHC03_0783, CDHC03_1195, CDHC03_1635, CDHC03_1162